AAA041L13Balanced (celawson87/reverseEcology): Phosphate metabolism|Glycerolipid and Glycerophospholipid Metabolism in Bacteria
Organism: an organism or community that the file does not name
16 reactions and 3 genes.

- 1-anteisoheptadecanoyl-sn-glycerol 3-phosphate + fa12coa -> 1,2-dianteisoheptadecanoyl-sn-glycerol 3-phosphate + CoA in the cytoplasm. anteisoheptadecanoyl-1-acylglycerol-3-phosphate O-acyltransferase (EC 2.3.1.51), encoded by kb|g.236169.CDS.407 or kb|g.236169.CDS.389 or kb|g.236169.CDS.296.
- 1-isohexadecanoyl-sn-glycerol 3-phosphate + fa6coa -> CoA + 1,2-diisohexadecanoyl-sn-glycerol 3-phosphate in the cytoplasm. isohexadecanoyl-1-acylglycerol-3-phosphate O-acyltransferase (EC 2.3.1.51), encoded by kb|g.236169.CDS.407 or kb|g.236169.CDS.389 or kb|g.236169.CDS.296.
- 1-octadec-11-enoyl-sn-glycerol 3-phosphate + Octadecenoyl-ACP -> ACP + 1,2-dioctadec-11-enoyl-sn-glycerol 3-phosphate in the cytoplasm. 1-octadec-7-enoyl-sn-glycerol 3-phosphate O-acyltransferase (n-C18:1) (EC 2.3.1.51), encoded by kb|g.236169.CDS.407 or kb|g.236169.CDS.389 or kb|g.236169.CDS.296.
- 1-tetradecanoyl-sn-glycerol 3-phosphate + Myristoyl-CoA -> CoA + 1,2-ditetradecanoyl-sn-glycerol 3-phosphate in the cytoplasm. myristoyl-1-acylglycerol-3-phosphate O-acyltransferase (EC 2.3.1.51), encoded by kb|g.236169.CDS.407 or kb|g.236169.CDS.389 or kb|g.236169.CDS.296.
- Dodecanoyl-ACP + 1-dodecanoyl-sn-glycerol 3-phosphate -> ACP + 1,2-didodecanoyl-sn-glycerol 3-phosphate in the cytoplasm. 1-tetradecanoyl-sn-glycerol 3-phosphate O-acyltransferase (n-C12:0) (EC 2.3.1.51), encoded by kb|g.236169.CDS.407 or kb|g.236169.CDS.389 or kb|g.236169.CDS.296.
- fa11coa + 1-isoheptadecanoyl-sn-glycerol 3-phosphate -> CoA + 1,2-diisoheptadecanoyl-sn-glycerol 3-phosphate in the cytoplasm. isoheptadecanoyl-1-acylglycerol-3-phosphate O-acyltransferase (EC 2.3.1.51), encoded by kb|g.236169.CDS.407 or kb|g.236169.CDS.389 or kb|g.236169.CDS.296.
- Palmitoyl-CoA + 1-hexadecanoyl-sn-glycerol 3-phosphate -> CoA + 1,2-dihexadecanoyl-sn-glycerol 3-phosphate in the cytoplasm. palmitoyl-1-acylglycerol-3-phosphate O-acyltransferase (EC 2.3.1.51), encoded by kb|g.236169.CDS.407 or kb|g.236169.CDS.389 or kb|g.236169.CDS.296.
- fa4coa + 1-anteisopentadecanoyl-sn-glycerol 3-phosphate -> CoA + 1,2-dianteisopentadecanoyl-sn-glycerol 3-phosphate in the cytoplasm. anteisopentadecanoyl-1-acylglycerol-3-phosphate O-acyltransferase (EC 2.3.1.51), encoded by kb|g.236169.CDS.407 or kb|g.236169.CDS.389 or kb|g.236169.CDS.296.
- 1-hexadecanoyl-sn-glycerol 3-phosphate + Palmitoyl-ACP -> ACP + 1,2-dihexadecanoyl-sn-glycerol 3-phosphate in the cytoplasm. 1-hexadecanoyl-sn-glycerol 3-phosphate O-acyltransferase (n-C16:0) (EC 2.3.1.51), encoded by kb|g.236169.CDS.407 or kb|g.236169.CDS.389 or kb|g.236169.CDS.296.
- fa3coa + 1-isopentadecanoyl-sn-glycerol 3-phosphate -> CoA + 1,2-diisopentadecanoyl-sn-glycerol 3-phosphate in the cytoplasm. isopentadecanoyl-1-acylglycerol-3-phosphate O-acyltransferase (EC 2.3.1.51), encoded by kb|g.236169.CDS.407 or kb|g.236169.CDS.389 or kb|g.236169.CDS.296.
- Hexadecenoyl-ACP + 1-hexadec-9-enoyl-sn-glycerol 3-phosphate -> ACP + 1,2-dihexadec-9-enoyl-sn-glycerol 3-phosphate in the cytoplasm. 1-hexadec-7-enoyl-sn-glycerol 3-phosphate O-acyltransferase (n-C16:1) (EC 2.3.1.51), encoded by kb|g.236169.CDS.407 or kb|g.236169.CDS.389 or kb|g.236169.CDS.296.
- Octadecanoyl-ACP + 1-octadecanoyl-sn-glycerol 3-phosphate -> ACP + 1,2-dioctadecanoyl-sn-glycerol 3-phosphate in the cytoplasm. 1-octadecanoyl-sn-glycerol 3-phosphate O-acyltransferase (n-C18:0) (EC 2.3.1.51), encoded by kb|g.236169.CDS.407 or kb|g.236169.CDS.389 or kb|g.236169.CDS.296.
- Tetradecenoyl-ACP + 1-tetradec-7-enoyl-sn-glycerol 3-phosphate -> ACP + 1,2-ditetradec-7-enoyl-sn-glycerol 3-phosphate in the cytoplasm. 1-tetradec-7-enoyl-sn-glycerol 3-phosphate O-acyltransferase (n-C14:1) (EC 2.3.1.51), encoded by kb|g.236169.CDS.407 or kb|g.236169.CDS.389 or kb|g.236169.CDS.296.
- fa1coa + 1-isotetradecanoyl-sn-glycerol 3-phosphate -> CoA + 1,2-diisotetradecanoyl-sn-glycerol 3-phosphate in the cytoplasm. isotetradecanoyl-1-acylglycerol-3-phosphate O-acyltransferase (EC 2.3.1.51), encoded by kb|g.236169.CDS.407 or kb|g.236169.CDS.389 or kb|g.236169.CDS.296.
- 1-tetradecanoyl-sn-glycerol 3-phosphate + Myristoyl-ACP -> ACP + 1,2-ditetradecanoyl-sn-glycerol 3-phosphate in the cytoplasm. 1-tetradecanoyl-sn-glycerol 3-phosphate O-acyltransferase (n-C14:0) (EC 2.3.1.51), encoded by kb|g.236169.CDS.407 or kb|g.236169.CDS.389 or kb|g.236169.CDS.296.
- strcoa + 1-octadecanoyl-sn-glycerol 3-phosphate -> CoA + 1,2-dioctadecanoyl-sn-glycerol 3-phosphate in the cytoplasm. stearoyl-1-acylglycerol-3-phosphate O-acyltransferase (EC 2.3.1.51), encoded by kb|g.236169.CDS.407 or kb|g.236169.CDS.389 or kb|g.236169.CDS.296.

Genes: kb|g.236169.CDS.407, kb|g.236169.CDS.389, kb|g.236169.CDS.296